GCF_022693575.1 (pascalaldo/bigg_models_data): Transport, extracellular
Organism: an organism or community that the file does not name
30 reactions and 51 genes.
The model file names no subsystems; reactions are grouped by the subsystem or pathway that their identifiers have in BiGG, VMH, KEGG or MetaCyc, so a group may be only a fragment of its pathway.

1. Acetoacetate transport via proton symport (ACACt2)
   Acetoacetate [extracellular space] + H+ [extracellular space] → Acetoacetate [cytosol] + H+ [cytosol]

2. Acetaldehyde reversible transport (ACALDt)
   Acetaldehyde [extracellular space] ⇌ Acetaldehyde [cytosol]
   Genes: none (spontaneous)

3. N-acetyl-D-mannosamine transport via PTS (ACMANApts)
   N-Acetyl-D-mannosamine [extracellular space] + Phosphoenolpyruvate [cytosol] → N-Acetyl-D-mannosamine 6-phosphate [cytosol] + Pyruvate [cytosol]
   Genes: CLOINNGCF_022693575_07890 or (CLOINNGCF_022693575_11875 and CLOINNGCF_022693575_14235)

4. N-acetylneuraminate proton symport (ACNAMt2)
   N-Acetylneuraminate [extracellular space] + H+ [extracellular space] → N-Acetylneuraminate [cytosol] + H+ [cytosol]
   Genes: CLOINNGCF_022693575_15480

5. L alanine reversible transport via proton symport (ALAt2r)
   L-Alanine [extracellular space] + H+ [extracellular space] → L-Alanine [cytosol] + H+ [cytosol]
   Genes: CLOINNGCF_022693575_03840 or CLOINNGCF_022693575_13600

6. Alanine-Sodium symporter (ALAt4)
   L-Alanine [extracellular space] + Sodium [extracellular space] → L-Alanine [cytosol] + Sodium [cytosol]
   Genes: CLOINNGCF_022693575_03840 or CLOINNGCF_022693575_13600

7. Biotin uptake (BTNt2i)
   Biotin [extracellular space] + H+ [extracellular space] → Biotin [cytosol] + H+ [cytosol]
   Genes: CLOINNGCF_022693575_09270

8. Benzoate transport (diffusion) (BZt)
   Benzoate [extracellular space] ⇌ Benzoate [cytosol]
   Genes: none (spontaneous)

9. CO2 transporter via diffusion (CO2t)
   CO2 [extracellular space] ⇌ CO2 [cytosol]
   Genes: none (spontaneous)

10. Deoxycytidine transport in via proton symport (DCYTt2)
   Deoxycytidine [extracellular space] + H+ [extracellular space] → Deoxycytidine [cytosol] + H+ [cytosol]

11. Deoxyribose transport via ABC system (DRIBabc)
   ATP [cytosol] + Deoxyribose [extracellular space] + H2O [cytosol] → ADP [cytosol] + Deoxyribose [cytosol] + H+ [cytosol] + Phosphate [cytosol]
   Genes: CLOINNGCF_022693575_03365 and CLOINNGCF_022693575_08520

12. Iron  II  transport (FE2t)
   Fe2+ [extracellular space] → Fe2+ [cytosol]
   Genes: CLOINNGCF_022693575_01405 or CLOINNGCF_022693575_01410 or CLOINNGCF_022693575_03825 or CLOINNGCF_022693575_04695 or CLOINNGCF_022693575_06800 or CLOINNGCF_022693575_07920 or CLOINNGCF_022693575_07925 or CLOINNGCF_022693575_07930 or CLOINNGCF_022693575_08550

13. Fructose transport via PEP:Pyr PTS (f6p generating) (FRUpts2)
   D-Fructose [extracellular space] + Phosphoenolpyruvate [cytosol] → D-Fructose 6-phosphate [cytosol] + Pyruvate [cytosol]
   Genes: CLOINNGCF_022693575_02455 or (CLOINNGCF_022693575_03435 and CLOINNGCF_022693575_03440) or (CLOINNGCF_022693575_10625 and CLOINNGCF_022693575_10630) or (CLOINNGCF_022693575_01785 and CLOINNGCF_022693575_07580 and CLOINNGCF_022693575_11385) or (CLOINNGCF_022693575_11390 and CLOINNGCF_022693575_12080 and CLOINNGCF_022693575_12085) or (CLOINNGCF_022693575_01680 and CLOINNGCF_022693575_01685 and CLOINNGCF_022693575_01690 and CLOINNGCF_022693575_01700) or (CLOINNGCF_022693575_07290 and CLOINNGCF_022693575_07295 and CLOINNGCF_022693575_10055 and CLOINNGCF_022693575_10880) or (CLOINNGCF_022693575_09685 and CLOINNGCF_022693575_10565 and CLOINNGCF_022693575_11040 and CLOINNGCF_022693575_17215)

14. Glycine reversible transport via proton symport (GLYt2r)
   Glycine [extracellular space] + H+ [extracellular space] → Glycine [cytosol] + H+ [cytosol]
   Genes: CLOINNGCF_022693575_03840

15. Guanine transport (GUAt)
   Guanine [extracellular space] ⇌ Guanine [cytosol]
   Genes: CLOINNGCF_022693575_04170

16. Guanine reversible transport via proton symport (GUAt2r)
   Guanine [extracellular space] + H+ [extracellular space] → Guanine [cytosol] + H+ [cytosol]
   Genes: CLOINNGCF_022693575_06710

17. H2O transport via diffusion (H2Ot)
   H2O [extracellular space] ⇌ H2O [cytosol]
   Genes: none (spontaneous)

18. Hypoxanthine reversible transport via proton symport (HXANt2r)
   H+ [extracellular space] + Hypoxanthine [extracellular space] → H+ [cytosol] + Hypoxanthine [cytosol]
   Genes: CLOINNGCF_022693575_06710

19. Potassium reversible transport  via proton symport (Kt2r)
   H+ [extracellular space] + Potassium [extracellular space] → H+ [cytosol] + Potassium [cytosol]
   Genes: CLOINNGCF_022693575_05825

20. Maltose transport in via proton symport (MALTt2)
   H+ [extracellular space] + Maltose [extracellular space] → H+ [cytosol] + Maltose [cytosol]
   Genes: CLOINNGCF_022693575_15480

21. D mannose transport in via proton symport (MANt2)
   H+ [extracellular space] + D-Mannose [extracellular space] → H+ [cytosol] + D-Mannose [cytosol]
   Genes: CLOINNGCF_022693575_15480

22. Ammonia reversible transport (NH4t)
   Ammonium [extracellular space] ⇌ Ammonium [cytosol]
   Genes: CLOINNGCF_022693575_18055

23. Heme transport (PHEMEt)
   Protoheme [extracellular space] ⇌ Protoheme [cytosol]
   Genes: CLOINNGCF_022693575_03215

24. Pantothenate reversible transport via proton symport (PNTOt2)
   H+ [extracellular space] + (R)-Pantothenate [extracellular space] → H+ [cytosol] + (R)-Pantothenate [cytosol]

25. Spermidine transport in via proton antiport (SPMDt3i)
   H+ [extracellular space] + Spermidine [cytosol] → H+ [cytosol] + Spermidine [extracellular space]
   Genes: CLOINNGCF_022693575_14700

26. Sucrose transport in via proton symport (SUCRt2)
   H+ [extracellular space] + Sucrose [extracellular space] → H+ [cytosol] + Sucrose [cytosol]
   Genes: CLOINNGCF_022693575_15480

27. Thymine reversible transport via facilated diffusion (THYMt)
   Thymine [extracellular space] ⇌ Thymine [cytosol]
   Genes: CLOINNGCF_022693575_04170

28. Uracil transport via facilated diffusion (URAt)
   Uracil [extracellular space] ⇌ Uracil [cytosol]
   Genes: CLOINNGCF_022693575_04170

29. D xylose reversible transport (XYLt)
   D-Xylose [extracellular space] ⇌ D-Xylose [cytosol]
   Genes: CLOINNGCF_022693575_09010 and CLOINNGCF_022693575_09015 and CLOINNGCF_022693575_11135 and CLOINNGCF_022693575_17340

Boundary reactions, cytosol, both ways: D-Aspartate.

Genes: CLOINNGCF_022693575_07890, CLOINNGCF_022693575_11875, CLOINNGCF_022693575_14235, CLOINNGCF_022693575_15480, CLOINNGCF_022693575_03840, CLOINNGCF_022693575_13600, CLOINNGCF_022693575_09270, CLOINNGCF_022693575_03365, CLOINNGCF_022693575_08520, CLOINNGCF_022693575_01405, CLOINNGCF_022693575_01410, CLOINNGCF_022693575_03825, CLOINNGCF_022693575_04695, CLOINNGCF_022693575_06800, CLOINNGCF_022693575_07920, CLOINNGCF_022693575_07925, CLOINNGCF_022693575_07930, CLOINNGCF_022693575_08550, CLOINNGCF_022693575_02455, CLOINNGCF_022693575_03435, CLOINNGCF_022693575_03440, CLOINNGCF_022693575_10625, CLOINNGCF_022693575_10630, CLOINNGCF_022693575_01785, CLOINNGCF_022693575_07580, CLOINNGCF_022693575_11385, CLOINNGCF_022693575_11390, CLOINNGCF_022693575_12080, CLOINNGCF_022693575_12085, CLOINNGCF_022693575_01680, CLOINNGCF_022693575_01685, CLOINNGCF_022693575_01690, CLOINNGCF_022693575_01700, CLOINNGCF_022693575_07290, CLOINNGCF_022693575_07295, CLOINNGCF_022693575_10055, CLOINNGCF_022693575_10880, CLOINNGCF_022693575_09685, CLOINNGCF_022693575_10565, CLOINNGCF_022693575_11040, CLOINNGCF_022693575_17215, CLOINNGCF_022693575_04170, CLOINNGCF_022693575_06710, CLOINNGCF_022693575_05825, CLOINNGCF_022693575_18055, CLOINNGCF_022693575_03215, CLOINNGCF_022693575_14700, CLOINNGCF_022693575_09010, CLOINNGCF_022693575_09015, CLOINNGCF_022693575_11135, CLOINNGCF_022693575_17340